One subsystem of GCA_003697165.2 (dienerlab/2026_strain_course), a genome-scale metabolic model of an organism or community that the file does not name: 3 reactions and 5 genes.

reaction | equation | compartment | EC | gene rule | PMID
Chorismate hydroxymutase | Chorismate <=> Isochorismate | cytosol | 5.4.4.2 | CP033092_2_1573 or CP033092_2_1926 or CP033092_2_3238 | -
Isochorismate pyruvate-hydrolase | H2O + Isochorismate => Pyruvate + 2,3-Dihydroxy-2,3-dihydrobenzoate | cytosol | 3.3.2.1 | CP033092_2_3236 | -
2,3-dihydro-2,3-dihydroxybenzoate:NAD+ oxidoreductase | NAD + 2,3-Dihydroxy-2,3-dihydrobenzoate <=> H+ + NADH + 2,3-Dihydroxybenzoate | cytosol | 1.3.1.28 | CP033092_2_3235 | -

Subsystem: 2,3-dihydroxybenzoate biosynthesis